Serratia_liquefaciens_S38_bc38 (TheMEMOLab/SalmonMicrobialGenomeAtlas_SMGA): Cholesterol metabolism
Organism: Serratia liquefaciens
4 reactions and 4 genes.

1. Dimethylallyltranstransferase, EC 2.5.1.1
   Dimethylallyl diphosphate + Isopentenyl diphosphate -> Geranyl diphosphate + Diphosphate  (cytosol)
   Genes: Serratia_liquefaciens_S38_bc38__testmultiplegenomes.RAST.CDS.2008

2. Geranyltranstransferase, EC 2.5.1.10
   Geranyl diphosphate + Isopentenyl diphosphate -> Farnesyl diphosphate + Diphosphate  (cytosol)
   Genes: Serratia_liquefaciens_S38_bc38__testmultiplegenomes.RAST.CDS.2008

3. Farnesyltranstransferase (Trans, Trans, Cis-Geranylgeranyl Diphosphate-Generating), EC 2.5.1.-
   Farnesyl diphosphate + Isopentenyl diphosphate -> Diphosphate + trans,trans,cis-Geranylgeranyl diphosphate  (cytosol)
   Genes: Serratia_liquefaciens_S38_bc38__testmultiplegenomes.RAST.CDS.4073

4. Octaprenyl pyrophosphate synthase, EC 2.5.1.90
   Farnesyl diphosphate + 5 Isopentenyl diphosphate -> all-trans-Octaprenyl diphosphate + 5 Diphosphate  (cytosol)
   Genes: Serratia_liquefaciens_S38_bc38__testmultiplegenomes.RAST.CDS.2630 or Serratia_liquefaciens_S38_bc38__testmultiplegenomes.RAST.CDS.2631